One carbon pool by folate in Fusarium graminearum
Subsystem of Fusarium_graminearum_carvefungi_after_stoichiometry_correction (JorgeAEP/JorgeEspejel_MasterThesis), a genome-scale metabolic model of Fusarium graminearum. It holds 7 reactions and 4 genes.
The model file names no subsystems; reactions are grouped by the subsystem or pathway that their identifiers have in BiGG, VMH, KEGG or MetaCyc, so a group may be only a fragment of its pathway.

reaction | equation | compartment | EC | gene rule | PMID
5.10-methylenetetrahydrofolate:NAD+ oxidoreductase (1.5.1.15) | (6R)-5,10-methylenetetrahydrofolate(2-) + NAD(1-) ⇌ (6R)-5,10-methenyltetrahydrofolate + NADH(2-) | cytosol | 1.5.1.15 | XP_011316083.1 | -
5.10-methylenetetrahydrofolate:NADP+ oxidoreductase (1.5.1.5) | (6R)-5,10-methenyltetrahydrofolate + NADPH(4-) → (6R)-5,10-methylenetetrahydrofolate(2-) + NADP(3-) | cytosol | 1.5.1.5 | XP_011319220.1 | -
(2.1.2.2) | N(1)-(5-phospho-D-ribosyl)glycinamide(1-) + water + (6R)-5,10-methenyltetrahydrofolate ⇌ N(2)-formyl-N(1)-(5-phospho-D-ribosyl)glycinamide(2-) + 2 H+ + (6S)-5,6,7,8-tetrahydrofolate | cytosol | 2.1.2.2 | FGSG_08429 | -
5.6.7.8-tetrahydrofolate:NAD+ oxidoreductase (1.5.1.3) | NAD(1-) + (6S)-5,6,7,8-tetrahydrofolate ⇌ dihydrofolate(2-) + H+ + NADH(2-) | cytosol | 1.5.1.3 | FGSG_09431 | -
5.6.7.8-tetrahydrofolate:NADP+ oxidoreductase (1.5.1.3) | dihydrofolate(2-) + H+ + NADPH(4-) → NADP(3-) + (6S)-5,6,7,8-tetrahydrofolate | cytosol | 1.5.1.3 | FGSG_09431 | -
Formate:tetrahydrofolate ligase (ADP-forming) (6.3.4.3) | ATP(4-) + formate + (6S)-5,6,7,8-tetrahydrofolate → 10-formyltetrahydrofolate(2-) + ADP(3-) + hydrogenphosphate | cytosol | 6.3.4.3 | XP_011319220.1 | -
5.10-Methenyltetrahydrofolate 5-hydrolase (decyclizing) (3.5.4.9) | 10-formyltetrahydrofolate(2-) + H+ ⇌ water + (6R)-5,10-methenyltetrahydrofolate | cytosol | 3.5.4.9 | XP_011319220.1 | -